NT5014 (franciscozorrilla/melanie_screen_GEMs): Murein Recycling
Organism: an organism or community that the file does not name
33 reactions and 10 genes.
The model file names no subsystems; reactions are grouped by the subsystem or pathway that their identifiers have in BiGG, VMH, KEGG or MetaCyc, so a group may be only a fragment of its pathway.

1. D alanine D alanine dipeptidase (ALAALAD_1), EC 3.4.13.22
   D-Alanyl-D-alanine + H2O → 2 D-Alanine  (periplasm)

2. Murein D,D-endopeptidase (murein3px4p) (periplasm) (MDDEP2pp)
   H2O + Two disacharide linked murein units, tripeptide crosslinked tetrapeptide (A2pm->D-ala) (middle of chain) → Two linked disacharide tetrapeptide and tripeptide murein units (uncrosslinked, middle of chain)  (periplasm)

3. Murein lytic transglycosylase (murein4p3p) (periplasm) (MLTGY2pp)
   Two linked disacharide tetrapeptide and tripeptide murein units (uncrosslinked, middle of chain) → N-Acetyl-D-glucosamine(anhydrous)N-Acetylmuramyl-tripeptide + N-Acetyl-D-glucosamine(anhydrous)N-Acetylmuramyl-tetrapeptide  (periplasm)
   Genes: NZ_DS499577_1_1058 or NZ_DS499577_1_236 or NZ_DS499581_1_167

4. N-Acetyl-D-glucosamine(anhydrous)N-Acetylmuramyl-tripeptide amidase (periplasm) (AGM3PApp)
   N-Acetyl-D-glucosamine(anhydrous)N-Acetylmuramyl-tripeptide + H2O → L-alanine-D-glutamate-meso-2,6-diaminoheptanedioate + N-Acetyl-D-glucosamine(anhydrous)N-Acetylmuramic acid  (periplasm)
   Genes: NZ_DS499580_1_369

5. Tripeptide (LalaDgluMdap) transport via ABC system (periplasm) (3PEPTabcpp)
   ATP [cytosol] + H2O [cytosol] + L-alanine-D-glutamate-meso-2,6-diaminoheptanedioate [periplasm] → L-alanine-D-glutamate-meso-2,6-diaminoheptanedioate [cytosol] + ADP [cytosol] + H+ [cytosol] + Phosphate [cytosol]

6. L-alanyl-gamma-D-glutamyl-meso-diaminopimelate hydrolase (LADGMDH)
   L-alanine-D-glutamate-meso-2,6-diaminoheptanedioate + H2O → Meso-2,6-Diaminoheptanedioate + L-alanine-D-glutamate  (cytosol)

7. L-alanyl-gamma-glutamate epimerase (ALAGLUE), EC 5.1.1.20
   L-alanine-D-glutamate ⇌ L-alanine-L-glutamate  (cytosol)

8. L-alanyl-gamma-L-glutamate peptidase (LALGP), EC 3.4.13.18
   L-alanine-L-glutamate + H2O → L-Alanine + L-Glutamate  (cytosol)
   Genes: NZ_DS499577_1_172

9. UDP-N-acetylmuramate:L-alanyl-gamma-D-glutamyl-meso-diaminopimelate ligase (UM3PL)
   L-alanine-D-glutamate-meso-2,6-diaminoheptanedioate + ATP + UDP-N-acetylmuramate → ADP + H+ + Phosphate + UDP-N-acetylmuramoyl-L-alanyl-D-gamma-glutamyl-meso-2,6-diaminopimelate  (cytosol)

10. GlcNAc-anhMurNAc tripeptide transport in via proton symport (periplasm) (AGM3Pt2pp)
   N-Acetyl-D-glucosamine(anhydrous)N-Acetylmuramyl-tripeptide [periplasm] + H+ [periplasm] → N-Acetyl-D-glucosamine(anhydrous)N-Acetylmuramyl-tripeptide [cytosol] + H+ [cytosol]

11. N-Acetyl-D-glucosamine(anhydrous)N-Acetylmuramyl-tripeptide amidase (AGM3PA)
   N-Acetyl-D-glucosamine(anhydrous)N-Acetylmuramyl-tripeptide + H2O → L-alanine-D-glutamate-meso-2,6-diaminoheptanedioate + N-Acetyl-D-glucosamine(anhydrous)N-Acetylmuramic acid  (cytosol)
   Genes: NZ_DS499580_1_369

12. N-Acetyl-D-glucosamine(anhydrous)N-Acetylmuramyl beta -1,4-N-acetylglucosaminidase (AGMH)
   N-Acetyl-D-glucosamine(anhydrous)N-Acetylmuramic acid + H2O → N-Acetyl-D-glucosamine + 1,6-anhydrous-N-Acetylmuramate  (cytosol)

13. N-acetylglucosamine kinase (ACGAMK), EC 2.7.1.59
   N-Acetyl-D-glucosamine + ATP → N-Acetyl-D-glucosamine 6-phosphate + ADP + H+  (cytosol)

14. 1,6-anhydrous-N-Acetylmuramate kinase (ANHMK)
   1,6-anhydrous-N-Acetylmuramate + ATP + H2O → N-acetylmuramate 6-phosphate + ADP + H+  (cytosol)

15. N-Acetyl-D-glucosamine(anhydrous)N-Acetylmuramyl-tripeptide beta -1,4-N-acetylglucosaminidase (AGM3PH)
   N-Acetyl-D-glucosamine(anhydrous)N-Acetylmuramyl-tripeptide + H2O → N-Acetyl-D-glucosamine + 1,6-anhydrous-N-Acetylmuramyl-tripeptide  (cytosol)

16. Anhydrous-N-Acetylmuramyl-tripeptide amidase (AM3PA)
   1,6-anhydrous-N-Acetylmuramyl-tripeptide + H2O → L-alanine-D-glutamate-meso-2,6-diaminoheptanedioate + 1,6-anhydrous-N-Acetylmuramate  (cytosol)
   Genes: NZ_DS499580_1_369

17. N-Acetyl-D-glucosamine(anhydrous)N-Acetylmuramyl-tetrapeptide amidase (periplasm) (AGM4PApp)
   N-Acetyl-D-glucosamine(anhydrous)N-Acetylmuramyl-tetrapeptide + H2O → L-alanine-D-glutamate-meso-2,6-diaminoheptanedioate-D-alanine + N-Acetyl-D-glucosamine(anhydrous)N-Acetylmuramic acid  (periplasm)
   Genes: NZ_DS499580_1_369

18. Tetrapeptide L,D-carboxypeptidase (periplasm) (4PCPpp)
   L-alanine-D-glutamate-meso-2,6-diaminoheptanedioate-D-alanine + H2O → L-alanine-D-glutamate-meso-2,6-diaminoheptanedioate + D-Alanine  (periplasm)

19. N-Acetyl-D-glucosamine(anhydrous)N-Acetylmuramyl-tetrapeptide L,D-carboxypeptidase (periplasmic) (AGM4PCPpp)
   N-Acetyl-D-glucosamine(anhydrous)N-Acetylmuramyl-tetrapeptide + H2O → D-Alanine + N-Acetyl-D-glucosamine(anhydrous)N-Acetylmuramyl-tripeptide  (periplasm)

20. GlcNAc-anhMurNAc tetrapeptide transport in via proton symport (periplasm) (AGM4Pt2pp)
   N-Acetyl-D-glucosamine(anhydrous)N-Acetylmuramyl-tetrapeptide [periplasm] + H+ [periplasm] → N-Acetyl-D-glucosamine(anhydrous)N-Acetylmuramyl-tetrapeptide [cytosol] + H+ [cytosol]

21. N-Acetyl-D-glucosamine(anhydrous)N-Acetylmuramyl-tetrapeptide amidase (AGM4PA)
   N-Acetyl-D-glucosamine(anhydrous)N-Acetylmuramyl-tetrapeptide + H2O → L-alanine-D-glutamate-meso-2,6-diaminoheptanedioate-D-alanine + N-Acetyl-D-glucosamine(anhydrous)N-Acetylmuramic acid  (cytosol)
   Genes: NZ_DS499580_1_369

22. UDP-N-acetylmuramate:L-alanyl-gamma-D-glutamyl-meso-diaminopimelate-D-alanine ligase (UM4PL)
   L-alanine-D-glutamate-meso-2,6-diaminoheptanedioate-D-alanine + ATP + UDP-N-acetylmuramate → ADP + H+ + Phosphate + UDP-N-acetylmuramoyl-L-alanyl-D-gamma-glutamyl-meso-2,6-diaminopimelate-D-alanine  (cytosol)

23. UDP-N-acetylmuramoyl-L-alanyl-D-gamma-glutamyl-meso-2,6-diaminopimelate-D-alanine L,D-carboxypeptidase (UM4PCP)
   H2O + UDP-N-acetylmuramoyl-L-alanyl-D-gamma-glutamyl-meso-2,6-diaminopimelate-D-alanine → D-Alanine + UDP-N-acetylmuramoyl-L-alanyl-D-gamma-glutamyl-meso-2,6-diaminopimelate  (cytosol)

24. N-Acetyl-D-glucosamine(anhydrous)N-Acetylmuramyl-tetrapeptide beta -1,4-N-acetylglucosaminidase (AGM4PH)
   N-Acetyl-D-glucosamine(anhydrous)N-Acetylmuramyl-tetrapeptide + H2O → N-Acetyl-D-glucosamine + 1,6-anhydrous-N-Acetylmuramyl-tetrapeptide  (cytosol)

25. Anhydrous-N-Acetylmuramyl-tetrapeptide amidase (AM4PA)
   1,6-anhydrous-N-Acetylmuramyl-tetrapeptide + H2O → L-alanine-D-glutamate-meso-2,6-diaminoheptanedioate-D-alanine + 1,6-anhydrous-N-Acetylmuramate  (cytosol)
   Genes: NZ_DS499580_1_369

26. Murein D,D-endopeptidase (murein5px4p) (periplasm) (MDDEP3pp)
   H2O + Two disacharide linked murein units, pentapeptide crosslinked tetrapeptide (A2pm->D-ala) (middle of chain) → Two linked disacharide pentapeptide and tetrapeptide murein units (uncrosslinked, middle of chain)  (periplasm)

27. Murein D,D-endopeptidase (murein4px4px4p) (periplasm) (MDDEP4pp)
   H2O + Three disacharide linked murein units (tetrapeptide crosslinked tetrapeptide (A2pm->D-ala) & tetrapeptide corsslinked tetrapeptide (A2pm->D-ala)) (middle of chain) → Three disacharide linked murein units (tetrapeptide crosslinked tetrapeptide (A2pm->D-ala), one uncrosslinked tetrapaptide) (middle of chain)  (periplasm)

28. Murein lytic transglycosylase (murein4px4p4p) (periplasm) (MLTGY4pp)
   Three disacharide linked murein units (tetrapeptide crosslinked tetrapeptide (A2pm->D-ala), one uncrosslinked tetrapaptide) (middle of chain) → N-Acetyl-D-glucosamine(anhydrous)N-Acetylmuramyl-tetrapeptide + Two disacharide linked murein units, tetrapeptide corsslinked tetrapeptide (A2pm->D-ala) (middle of chain)  (periplasm)
   Genes: NZ_DS499577_1_1058 or NZ_DS499577_1_236 or NZ_DS499581_1_167

29. Murein D,D-endopeptidase (murein4px4p) (periplasm) (MDDEP1pp)
   H2O + Two disacharide linked murein units, tetrapeptide corsslinked tetrapeptide (A2pm->D-ala) (middle of chain) → Two linked disacharide tetrapeptide murein units (uncrosslinked, middle of chain)  (periplasm)

30. Murein lytic transglycosylase (murein4p4p) (periplasm) (MLTGY1pp)
   Two linked disacharide tetrapeptide murein units (uncrosslinked, middle of chain) → 2 N-Acetyl-D-glucosamine(anhydrous)N-Acetylmuramyl-tetrapeptide  (periplasm)
   Genes: NZ_DS499577_1_1058 or NZ_DS499577_1_236 or NZ_DS499581_1_167

31. Murein L,D-endopeptidase (murein3px3p) (periplasm) (MLDEP1pp)
   H2O + Two disacharide linked murein units, tripeptide crosslinked tripeptide (A2pm->A2pm) (middle of chain) → Two linked disacharide tripeptide murein units (uncrosslinked, middle of chain)  (periplasm)
   Genes: NZ_DS499577_1_326 or NZ_DS499577_1_533 or NZ_DS499579_1_285 or NZ_DS499579_1_33 or NZ_DS499581_1_110

32. Murein lytic transglycosylase (murein3p3p) (periplasm) (MLTGY3pp)
   Two linked disacharide tripeptide murein units (uncrosslinked, middle of chain) → 2 N-Acetyl-D-glucosamine(anhydrous)N-Acetylmuramyl-tripeptide  (periplasm)
   Genes: NZ_DS499577_1_1058 or NZ_DS499577_1_236 or NZ_DS499581_1_167

33. Murein L,D-endopeptidase (murein5px3p) (periplasm) (MLDEP2pp)
   H2O + Two disacharide linked murein units, pentapeptide corsslinked tripeptide (A2pm->A2pm) (middle of chain) → Two linked disacharide pentapeptide and tripeptide murein units (uncrosslinked, middle of chain)  (periplasm)
   Genes: NZ_DS499577_1_326 or NZ_DS499577_1_533 or NZ_DS499579_1_285 or NZ_DS499579_1_33 or NZ_DS499581_1_110

Genes: NZ_DS499580_1_369, NZ_DS499577_1_172, NZ_DS499577_1_326, NZ_DS499577_1_533, NZ_DS499579_1_285, NZ_DS499579_1_33, NZ_DS499581_1_110, NZ_DS499577_1_1058, NZ_DS499577_1_236, NZ_DS499581_1_167